Biosynthesis of various siderophores - Francisella tularensis subsp. tularensis SCHU S4 NR-28534
KEGG pathway ftq00975
Organism: Francisella tularensis subsp. tularensis SCHU S4 NR-28534 (Prokaryotes > Bacteria > other Gammaproteobacteria > Francisella)
Genes are placed on KEGG's reference pathway by orthology. The organism may not use every step.
Class: Metabolism > Biosynthesis of other secondary metabolites

Genes:
- RO31_0031: ferric iron reductase FhuF-like transporter family protein [K28702; EC 6.3.2.-]
- RO31_0029: pyridoxal-dependent decarboxylase, pyridoxal binding domain protein [K28703; EC 4.1.1.-]

Modules complete in this genome:
- Rhizoferrin biosynthesis, ornithine + citrate => rhizoferrin (M01057)
